Glutamate metabolism in Sphingomonas phyllosphaerae 5 2
Subsystem of EMBL GEMs Sphingomonas phyllosphaerae 5 2, a genome-scale metabolic model of Sphingomonas phyllosphaerae 5 2. It holds 3 reactions and 4 genes.
The model file names no subsystems; reactions are grouped by the subsystem or pathway that their identifiers have in BiGG, VMH, KEGG or MetaCyc, so a group may be only a fragment of its pathway.

1. Glutamine synthetase, EC 6.3.1.2
   ATP + L-Glutamate + Ammonium → ADP + L-Glutamine + H+ + Phosphate  (cytosol)
   Genes: WP_028056881.1

2. Glutamate synthase (NADPH), EC 1.4.1.13
   2-Oxoglutarate + L-Glutamine + H+ + NADPH → 2 L-Glutamate + NADP+  (cytosol)
   Genes: WP_022687364.1 and WP_022687367.1

3. Glutamate dehydrogenase  NAD, EC 1.4.1.4
   L-Glutamate + H2O + NAD+ → 2-Oxoglutarate + H+ + NADH + Ammonium  (cytosol)
   Genes: WP_022685263.1